Reactions with no subsystem in an organism or community that the file does not name (part 2 of 7)
Subsystem of Model Exported from COBRA Toolbox (pwendering/COMMIT), a genome-scale metabolic model of an organism or community that the file does not name. It holds 1614 reactions and 706 genes.

- H2O + Allantoin → H+ + Allantoate in the cytosol. MNXR95769_c, encoded by Soil782|Soil782.peg.740.
- 2 H+ + 2 H2O + Allantoate → CO2 + 2 Ammonium + (-)-Ureidoglycolate in the cytosol. MNXR95768_c, encoded by Soil782|Soil782.peg.2260.
- 2 H+ + H2O + (-)-Ureidoglycolate → CO2 + 2 Ammonium + Glyoxylate in the cytosol. MNXR105091_c, no gene assigned.
- H+ + 2 Glyoxylate → CO2 + 2-Hydroxy-3-oxopropanoate in the cytosol. MNXR100303_c, encoded by Soil782|Soil782.peg.3073 or Soil782|Soil782.peg.742.
- Hydroxypyruvate ⇌ 2-Hydroxy-3-oxopropanoate in the cytosol. MNXR100692_c, encoded by Soil782|Soil782.peg.744.
- NAD+ + Glycerate ⇌ H+ + NADH + 2-Hydroxy-3-oxopropanoate in the cytosol. MNXR141901_c, encoded by Soil782|Soil782.peg.743.
- NADP+ + Glycerate ⇌ H+ + 2-Hydroxy-3-oxopropanoate + NADPH in the cytosol. MNXR141902_c, encoded by Soil782|Soil782.peg.743.
- H+ + NADH + 2-Hydroxy-3-oxopropanoate → (R)-Glycerate + NAD+ in the cytosol. MNXR100682_c, encoded by Soil782|Soil782.peg.743.
- (R)-Glycerate + ATP → H+ + 3-Phospho-D-glycerate + ADP in the cytosol. MNXR100328_c, encoded by Soil782|Soil782.peg.687 or Soil782|Soil782.peg.741.
- 3-Phospho-D-glycerate + NAD+ → H+ + NADH + 3-Phosphohydroxypyruvate in the cytosol. MNXR102527_c, encoded by Soil782|Soil782.peg.1799 or Soil782|Soil782.peg.1996.
- 3-Phosphohydroxypyruvate + L-Glutamate → 2-Oxoglutarate + O-Phospho-L-serine in the cytosol. MNXR103225_c, encoded by Soil782|Soil782.peg.3015.
- CoA + 2-Oxoglutarate + NAD+ → NADH + CO2 + Succinyl-CoA in the cytosol. MNXR95655_c, encoded by Soil782|Soil782.peg.491.
- 3-Oxoadipate + Succinyl-CoA → 3-Oxoadipyl-CoA + Succinate in the cytosol. MNXR94940_c, no gene assigned.
- CoA + 3-Oxoadipyl-CoA → Acetyl-CoA + Succinyl-CoA in the cytosol. MNXR94967_c, encoded by Soil782|Soil782.peg.114.
- 23 H+ + Acetyl-CoA + 8 Malonyl-CoA + 16 NADPH → 9 CoA + 8 CO2 + 7 H2O + Octadecanoate (n-C18:0) + 16 NADP+ in the cytosol. MNXR100911_c, encoded by Soil782|Soil782.peg.2104 or (Soil782|Soil782.peg.1762 and Soil782|Soil782.peg.2104 and Soil782|Soil782.peg.543) or (Soil782|Soil782.peg.2079 and Soil782|Soil782.peg.2104 and Soil782|Soil782.peg.543).
- 2-Acyl-sn-glycero-3-phosphoglycerol (n-C18:0) + Octadecanoate (n-C18:0) + ATP → Diphosphate + AMP + Phosphatidylglycerol (dioctadecanoyl, n-C18:0) in the cytosol. MNXR94776_c, no gene assigned.
- 9 CoA + 8 H2O + Octadecanoate (n-C18:0) + ATP + 8 FAD + 8 NAD+ → 8 H+ + 8 NADH + Diphosphate + AMP + 9 Acetyl-CoA + 8 FADH2 in the cytosol. MNXR99259_c, encoded by Soil782|Soil782.peg.2677 or Soil782|Soil782.peg.275.
- H+ + Malonyl-[acyl-carrier protein] + Acetyl-CoA → CoA + Acetoacetyl-ACP + CO2 in the cytosol. MNXR100913_c, encoded by Soil782|Soil782.peg.2079 or Soil782|Soil782.peg.2104.
- 11 H+ + Acetoacetyl-ACP + 3 Malonyl-[acyl-carrier protein] + 8 NADPH → 3 CO2 + 4 H2O + 8 NADP+ + 3 Acyl carrier protein + Decanoyl-ACP (n-C10:0ACP) in the cytosol. MNXR96373_c, encoded by (Soil782|Soil782.peg.1805 and Soil782|Soil782.peg.3074) or (Soil782|Soil782.peg.3074 and Soil782|Soil782.peg.551).
- H+ + Malonyl-[acyl-carrier protein] + Decanoyl-ACP (n-C10:0ACP) → CO2 + 3-Oxododecanoyl-[acyl-carrier protein] + Acyl carrier protein in the cytosol. MNXR94955_c, encoded by Soil782|Soil782.peg.2079 or Soil782|Soil782.peg.2104.
- H+ + 3-Oxododecanoyl-[acyl-carrier protein] + NADPH ⇌ (R)-3-Hydroxydodecanoyl-[acyl-carrier protein] + NADP+ in the cytosol. MNXR94942_c, encoded by Soil782|Soil782.peg.1778 or Soil782|Soil782.peg.223 or Soil782|Soil782.peg.2601 or Soil782|Soil782.peg.3050 or Soil782|Soil782.peg.543 or Soil782|Soil782.peg.579.
- CoA + (R)-3-Hydroxydodecanoyl-[acyl-carrier protein] ⇌ (R)-3-Hydroxydodecanoyl-CoA + Acyl carrier protein in the cytosol. MNXR94870_c, no gene assigned.
- H+ + NADPH + 3-Oxododecanoyl-CoA ⇌ (R)-3-Hydroxydodecanoyl-CoA + NADP+ in the cytosol. MNXR104021_c, no gene assigned.
- CoA + (R)-3-Hydroxytetradecanoyl-[acyl-carrier protein] ⇌ (R)-3-hydroxytetradecanoyl-coa + Acyl carrier protein in the cytosol. MNXR94872_c, no gene assigned.
- H+ + NADPH + 3-Oxotetradecanoyl-CoA ⇌ (R)-3-hydroxytetradecanoyl-coa + NADP+ in the cytosol. MNXR104022_c, no gene assigned.
- ATP + Tetradecenoate (n-C14:1) + Acyl carrier protein → Diphosphate + AMP + Cis-tetradec-7-enoyl-[acyl-carrier protein] (n-C14:1) in the cytosol. MNXR95141_c, no gene assigned.
- H+ + Cis-tetradec-7-enoyl-[acyl-carrier protein] (n-C14:1) + Phosphate → Tetradecanoyl-phosphate (n-C14:1) + Acyl carrier protein in the cytosol. MNXR95397_c, no gene assigned.
- Tetradecanoyl-phosphate (n-C14:1) + H2O → 2 H+ + Tetradecenoate (n-C14:1) + Phosphate in the cytosol. MNXR95878_c, encoded by Soil782|Soil782.peg.504.
- ATP + 2-Acyl-sn-glycero-3-phosphoethanolamine (n-C14:1) + Tetradecenoate (n-C14:1) → Diphosphate + AMP + Phosphatidylethanolamine (ditetradec-7-enoyl, n-C14:1) in the cytosol. MNXR94759_c, no gene assigned.
- ATP + 2-Acyl-sn-glycero-3-phosphoglycerol (n-C14:1) + Tetradecenoate (n-C14:1) → Diphosphate + AMP + Phosphatidylglycerol (ditetradec-7-enoyl, n-C14:1) in the cytosol. MNXR94773_c, no gene assigned.
- Malonyl-CoA + Acyl carrier protein ⇌ CoA + Malonyl-[acyl-carrier protein] in the cytosol. MNXR101421_c, encoded by Soil782|Soil782.peg.2105 or Soil782|Soil782.peg.2107 or Soil782|Soil782.peg.237.
- H+ + Malonyl-[acyl-carrier protein] + Dodecanoyl-ACP (n-C12:0ACP) → CO2 + 3-Oxotetradecanoyl-[acyl-carrier protein] + Acyl carrier protein in the cytosol. MNXR94957_c, encoded by Soil782|Soil782.peg.2079 or Soil782|Soil782.peg.2104.
- H+ + 3-Oxotetradecanoyl-[acyl-carrier protein] + NADPH → NADP+ + (R)-3-Hydroxytetradecanoyl-[acyl-carrier protein] in the cytosol. MNXR94944_c, encoded by Soil782|Soil782.peg.551.
- CoA + Myristoyl ACP ⇌ Tetradecanoyl-CoA (n-C14:0CoA) + Acyl carrier protein in the cytosol. MNXR123649_c, encoded by Soil782|Soil782.peg.2107.
- H2O + Tetradecanoyl-CoA (n-C14:0CoA) → H+ + CoA + Tetradecanoate (n-C14:0) in the cytosol. MNXR99129_c, encoded by Soil782|Soil782.peg.3253 or Soil782|Soil782.peg.832.
- 7 CoA + Tetradecanoate (n-C14:0) + 6 H2O + ATP + 6 FAD + 6 NAD+ → 6 H+ + 6 NADH + Diphosphate + AMP + 7 Acetyl-CoA + 6 FADH2 in the cytosol. MNXR99245_c, encoded by Soil782|Soil782.peg.2677 or Soil782|Soil782.peg.275.
- 22 H+ + Acetyl-CoA + 8 Malonyl-CoA + 15 NADPH → 9 CoA + 8 CO2 + 7 H2O + Octadecenoate (n-C18:1) + 15 NADP+ in the cytosol. MNXR100915_c, encoded by Soil782|Soil782.peg.2104 or (Soil782|Soil782.peg.1762 and Soil782|Soil782.peg.2104 and Soil782|Soil782.peg.543) or (Soil782|Soil782.peg.2079 and Soil782|Soil782.peg.2104 and Soil782|Soil782.peg.543).
- 17 H+ + Acetyl-CoA + 6 Malonyl-CoA + 12 NADPH → 7 CoA + 6 CO2 + Tetradecanoate (n-C14:0) + 5 H2O + 12 NADP+ in the cytosol. MNXR100917_c, encoded by Soil782|Soil782.peg.2104 or (Soil782|Soil782.peg.1762 and Soil782|Soil782.peg.2104 and Soil782|Soil782.peg.543) or (Soil782|Soil782.peg.2079 and Soil782|Soil782.peg.2104 and Soil782|Soil782.peg.543).
- 3 H+ + Tetradecanoate (n-C14:0) + Malonyl-CoA + 2 NADPH → Hexadecanoate (n-C16:0) + CoA + CO2 + H2O + 2 NADP+ in the cytosol. MNXR99396_c, encoded by Soil782|Soil782.peg.237 or (Soil782|Soil782.peg.1779 and Soil782|Soil782.peg.3114).
- Hexadecanoate (n-C16:0) + ATP + 2-Acyl-sn-glycero-3-phosphoglycerol (n-C16:0) → Diphosphate + AMP + Phosphatidylglycerol (dihexadecanoyl, n-C16:0) in the cytosol. MNXR94774_c, no gene assigned.
- Hexadecanoate (n-C16:0) + CoA + ATP → Diphosphate + AMP + Palmitoyl-CoA (n-C16:0CoA) in the cytosol. MNXR99153_c, encoded by Soil782|Soil782.peg.1520 or Soil782|Soil782.peg.1752 or Soil782|Soil782.peg.2078.
- FAD + Palmitoyl-CoA (n-C16:0CoA) ⇌ FADH2 + Trans-Hexadec-2-enoyl-CoA in the cytosol. MNXR95301_c, encoded by Soil782|Soil782.peg.3244.
- Hexadecenoyl-CoA (n-C16:1CoA) ⇌ Trans-Hexadec-2-enoyl-CoA in the cytosol. MNXR96941_c, encoded by Soil782|Soil782.peg.1052 or Soil782|Soil782.peg.115 or Soil782|Soil782.peg.141.
- H2O + Trans-Hexadec-2-enoyl-CoA → (S)-3-Hydroxyhexadecanoyl-CoA in the cytosol. MNXR97892_c, encoded by Soil782|Soil782.peg.2676 or Soil782|Soil782.peg.1052.
- NAD+ + (S)-3-Hydroxyhexadecanoyl-CoA → H+ + NADH + 3-Oxohexadecanoyl-CoA in the cytosol. MNXR100548_c_2, encoded by Soil782|Soil782.peg.1404 or Soil782|Soil782.peg.2676.
- CoA + 3-Oxohexadecanoyl-CoA → Acetyl-CoA + Tetradecanoyl-CoA (n-C14:0CoA) in the cytosol. MNXR95203_c_2, encoded by Soil782|Soil782.peg.1777 or Soil782|Soil782.peg.2677.
- 19 H+ + Acetyl-CoA + 7 Malonyl-CoA + 13 NADPH → 8 CoA + 7 CO2 + 6 H2O + 13 NADP+ + Hexadecenoate (n-C16:1) in the cytosol. MNXR100923_c, encoded by Soil782|Soil782.peg.2104 or (Soil782|Soil782.peg.1762 and Soil782|Soil782.peg.2104 and Soil782|Soil782.peg.543) or (Soil782|Soil782.peg.2079 and Soil782|Soil782.peg.2104 and Soil782|Soil782.peg.543).
- ATP + 2-Acyl-sn-glycero-3-phosphoethanolamine (n-C16:1) + Hexadecenoate (n-C16:1) → Diphosphate + AMP + Phosphatidylethanolamine (dihexadec-9enoyl, n-C16:1) in the cytosol. MNXR94761_c, no gene assigned.
- ATP + 2-Acyl-sn-glycero-3-phosphoglycerol (n-C16:1) + Hexadecenoate (n-C16:1) → Diphosphate + AMP + Phosphatidylglycerol (dihexadec-9-enoyl, n-C16:1) in the cytosol. MNXR94775_c, no gene assigned.
- CoA + ATP + Hexadecenoate (n-C16:1) → Diphosphate + AMP + Hexadecenoyl-CoA (n-C16:1CoA) in the cytosol. MNXR99156_c, encoded by Soil782|Soil782.peg.1752 or Soil782|Soil782.peg.2078.
- H2O + Hexadecenoyl-CoA (n-C16:1CoA) → H+ + CoA + Hexadecenoate (n-C16:1) in the cytosol. MNXR99132_c, encoded by Soil782|Soil782.peg.3253 or Soil782|Soil782.peg.832.
- 8 CoA + 7 H2O + ATP + 6 FAD + 7 NAD+ + Hexadecenoate (n-C16:1) → 7 H+ + 7 NADH + Diphosphate + AMP + 8 Acetyl-CoA + 6 FADH2 in the cytosol. MNXR99247_c, encoded by Soil782|Soil782.peg.275.
- 20 H+ + Acetyl-CoA + 7 Malonyl-CoA + 14 NADPH → Hexadecanoate (n-C16:0) + 8 CoA + 7 CO2 + 6 H2O + 14 NADP+ in the cytosol. MNXR100924_c, encoded by Soil782|Soil782.peg.2104 or (Soil782|Soil782.peg.2104 and Soil782|Soil782.peg.543) or (Soil782|Soil782.peg.1762 and Soil782|Soil782.peg.2104 and Soil782|Soil782.peg.543).
- Hexadecanoate (n-C16:0) + 8 CoA + 7 H2O + ATP + 7 FAD + 7 NAD+ → 7 H+ + 7 NADH + Diphosphate + AMP + 8 Acetyl-CoA + 7 FADH2 in the cytosol. MNXR99257_c, encoded by Soil782|Soil782.peg.2677 or Soil782|Soil782.peg.275.
- H2O + Acetyl-CoA + Glyoxylate → H+ + CoA + L-Malate in the cytosol. MNXR101347_c, encoded by Soil782|Soil782.peg.858.
- H2O + Fumarate ⇌ L-Malate in the cytosol. MNXR99705_c, encoded by Soil782|Soil782.peg.2437.
- Ubiquinone-8 + L-Malate → Ubiquinol-8 + Oxaloacetate in the cytosol. MNXR101440_c, encoded by Soil782|Soil782.peg.1982.
- Oxaloacetate + GTP → CO2 + GDP + Phosphoenolpyruvate in the cytosol. MNXR102487_c, encoded by Soil782|Soil782.peg.1427.
- H2O + D-Erythrose 4-phosphate + Phosphoenolpyruvate → 2-Dehydro-3-deoxy-D-arabino-heptonate 7-phosphate + Phosphate in the cytosol. MNXR97218_c, encoded by Soil782|Soil782.peg.1525 or Soil782|Soil782.peg.91.
- 2-Dehydro-3-deoxy-D-arabino-heptonate 7-phosphate → 3-Dehydroquinate + Phosphate in the cytosol. MNXR97447_c, encoded by Soil782|Soil782.peg.2711.
- 3-Dehydroquinate → H2O + 3-Dehydroshikimate in the cytosol. MNXR97449_c, encoded by Soil782|Soil782.peg.64.
- H+ + NADPH + 3-Dehydroshikimate → NADP+ + Shikimate in the cytosol. MNXR104378_c, encoded by Soil782|Soil782.peg.353.
- ATP + Shikimate → H+ + Shikimate 5-phosphate + ADP in the cytosol. MNXR104379_c, encoded by Soil782|Soil782.peg.2710.
- Shikimate 5-phosphate + Phosphoenolpyruvate ⇌ 5-O-(1-Carboxyvinyl)-3-phosphoshikimate + Phosphate in the cytosol. MNXR103226_c, encoded by Soil782|Soil782.peg.1501 or Soil782|Soil782.peg.1876.
- 5-O-(1-Carboxyvinyl)-3-phosphoshikimate → Chorismate + Phosphate in the cytosol. MNXR96709_c, encoded by Soil782|Soil782.peg.2709.
- Chorismate + L-Glutamine → 4-amino-4-deoxychorismate + L-Glutamate in the cytosol. MNXR95440_c, encoded by Soil782|Soil782.peg.1034 or Soil782|Soil782.peg.11.
- 4-amino-4-deoxychorismate → H+ + Pyruvate + 4-Aminobenzoate in the cytosol. MNXR95436_c, encoded by Soil782|Soil782.peg.10 or Soil782|Soil782.peg.2707.
- H+ + Pyruvate + Glyceraldehyde 3-phosphate → CO2 + 1-deoxy-D-xylulose 5-phosphate in the cytosol. MNXR97831_c, encoded by Soil782|Soil782.peg.1602.
- H+ + NADPH + 1-deoxy-D-xylulose 5-phosphate → 2-C-methyl-D-erythritol 4-phosphate + NADP+ in the cytosol. MNXR97830_c, encoded by Soil782|Soil782.peg.2200.
- H+ + 2-C-methyl-D-erythritol 4-phosphate + CTP → Diphosphate + 4-(cytidine 5'-diphospho)-2-C-methyl-D-erythritol in the cytosol. MNXR96807_c, encoded by Soil782|Soil782.peg.1462.
- 4-(cytidine 5'-diphospho)-2-C-methyl-D-erythritol + ATP → H+ + 2-phospho-4-(cytidine 5'-diphospho)-2-C-methyl-D-erythritol + ADP in the cytosol. MNXR96558_c, encoded by Soil782|Soil782.peg.2394.
- 2-phospho-4-(cytidine 5'-diphospho)-2-C-methyl-D-erythritol → 2-C-methyl-D-erythritol 2,4-cyclodiphosphate + CMP in the cytosol. MNXR101424_c, encoded by Soil782|Soil782.peg.1463.
- H+ + 2-C-methyl-D-erythritol 2,4-cyclodiphosphate → H2O + 1-hydroxy-2-methyl-2-(E)-butenyl 4-diphosphate in the cytosol. MNXR101447_c, encoded by Soil782|Soil782.peg.2195.
- H+ + NADH + 1-hydroxy-2-methyl-2-(E)-butenyl 4-diphosphate → Dimethylallyl diphosphate + H2O + NAD+ in the cytosol. MNXR97524_c, encoded by Soil782|Soil782.peg.1707 or Soil782|Soil782.peg.401.
- Dimethylallyl diphosphate + Isopentenyl diphosphate → Geranyl diphosphate + Diphosphate in the cytosol. MNXR97512_c, encoded by Soil782|Soil782.peg.1210 or Soil782|Soil782.peg.1529.
- Geranyl diphosphate + Isopentenyl diphosphate → Diphosphate + Farnesyl diphosphate in the cytosol. MNXR99634_c, encoded by Soil782|Soil782.peg.1210 or Soil782|Soil782.peg.1396 or Soil782|Soil782.peg.2445.
- Farnesyl diphosphate + 7 Isopentenyl diphosphate → 7 Diphosphate + (E,E,E,E,E,E,E,Z,Z) Decaprenyl diphosphate in the cytosol. MNXR97190_c, no gene assigned.
- Isopentenyl diphosphate + (E,E,E,E,E,E,E,Z,Z) Decaprenyl diphosphate → Diphosphate + Undecaprenyl diphosphate in the cytosol. MNXR105053_c, encoded by Soil782|Soil782.peg.2759.
- H2O + Undecaprenyl diphosphate → H+ + Undecaprenyl phosphate + Phosphate in the cytosol. MNXR105042_c, encoded by Soil782|Soil782.peg.2805.
- Farnesyl diphosphate + 7 Isopentenyl diphosphate → 7 Diphosphate + All trans Decaprenyl diphosphate in the cytosol. MNXR97778_c, no gene assigned.
- All trans Decaprenyl diphosphate + Isopentenyl diphosphate → Diphosphate + Undecaprenyl diphosphate in the cytosol. MNXR105052_c, encoded by Soil782|Soil782.peg.2759.
- Farnesyl diphosphate + 5 Isopentenyl diphosphate → 5 Diphosphate + All-trans-Octaprenyl diphosphate in the cytosol. MNXR102153_c, encoded by Soil782|Soil782.peg.171.
- H+ + 1,4-Dihydroxy-2-naphthoate + All-trans-Octaprenyl diphosphate → Diphosphate + CO2 + 2-Demethylmenaquinol 8 in the cytosol. MNXR97408_c, encoded by Soil782|Soil782.peg.109.
- S-Adenosyl-L-methionine + 2-Demethylmenaquinol 8 → H+ + S-Adenosyl-L-homocysteine + Menaquinol 8 in the cytosol. MNXR95819_c, encoded by Soil782|Soil782.peg.3175.
- S-Adenosyl-L-homocysteine + H2O → Adenosine + L-Homocysteine in the cytosol. MNXR138021_c, encoded by Soil782|Soil782.peg.2421.
- S-Adenosyl-L-methionine + L-Homocysteine → H+ + S-Adenosyl-L-homocysteine + L-Methionine in the cytosol. MNXR138506_c, encoded by Soil782|Soil782.peg.2836.
- 4 S-Adenosyl-L-methionine + tRNA containing 6-isopentenyladenosine + Sulfur donor ⇌ S-Adenosyl-L-homocysteine + 5'-Deoxyadenosine + L-Methionine + 2-Methylthio-N6-dimethylallyladenine in tRNA in the cytosol. MNXR113966_c, encoded by Soil782|Soil782.peg.2154.
- 2 S-Adenosyl-L-methionine + 2-Thio-N6-dimethylallyladenine in tRNA ⇌ S-Adenosyl-L-homocysteine + 2-Methylthio-N6-dimethylallyladenine in tRNA in the cytosol. MNXR113968_c, encoded by Soil782|Soil782.peg.2154.
- 2 S-Adenosyl-L-methionine + tRNA containing 6-isopentenyladenosine + Sulfur donor ⇌ 5'-Deoxyadenosine + L-Methionine + 2-Thio-N6-dimethylallyladenine in tRNA in the cytosol. MNXR113967_c, encoded by Soil782|Soil782.peg.2154.
- H2O + ATP + L-Methionine → Diphosphate + S-Adenosyl-L-methionine + Phosphate in the cytosol. MNXR101407_c, encoded by Soil782|Soil782.peg.2726.
- S-Adenosyl-L-methionine + Tetrahydropteroyltri L glutamate → H+ + S-Adenosyl-L-homocysteine + 5 Methyltetrahydropteroyltri L glutamate in the cytosol. MNXR136766_c, encoded by Soil782|Soil782.peg.1623.
- Homocysteine + 5 Methyltetrahydropteroyltri L glutamate ⇌ Tetrahydropteroyltri L glutamate + L-Methionine in the cytosol. MNXR101555_c, encoded by Soil782|Soil782.peg.1623.
- 5 Methyltetrahydropteroyltri L glutamate + L-Homocysteine ⇌ Tetrahydropteroyltri L glutamate + L-Methionine in the cytosol. MNXR138611_c, encoded by Soil782|Soil782.peg.1623.
- Hydrogen peroxide + L-Methionine → H2O + L-Methionine Sulfoxide in the cytosol. MNXR101479_c, spontaneous (no gene).
- Hydrogen peroxide + L-Methionine → H2O + L-methionine-R-sulfoxide in the cytosol. MNXR138590_c, spontaneous (no gene).
- L-methionine-R-sulfoxide + Reduced thioredoxin → Oxidized thioredoxin + H2O + L-Methionine in the cytosol. MNXR138594_c, encoded by Soil782|Soil782.peg.1006 or Soil782|Soil782.peg.216 or Soil782|Soil782.peg.2683 or Soil782|Soil782.peg.3236.
- methanethiol + O Acetyl L homoserine C6H11NO4 ⇌ H+ + Acetate + L-Methionine in the cytosol. MNXR95634_c, encoded by Soil782|Soil782.peg.874 or Soil782|Soil782.peg.1290.
- CoA + Acetate + ATP → Diphosphate + AMP + Acetyl-CoA in the cytosol. MNXR95413_c, encoded by Soil782|Soil782.peg.1385 or Soil782|Soil782.peg.66.
- Acetyl-CoA + L-Serine → CoA + O-Acetyl-L-serine in the cytosol. MNXR104275_c, encoded by Soil782|Soil782.peg.3234.
- Thiosulfate + O-Acetyl-L-serine + Reduced thioredoxin → H+ + Sulfite + Oxidized thioredoxin + Acetate + L-Cysteine in the cytosol. MNXR95636_c, encoded by Soil782|Soil782.peg.3235.
- Thiosulfate + 2 Reduced glutathione ⇌ Sulfite + Oxidized glutathione + Hydrogen sulfide in the cytosol. MNXR104963_c, no gene assigned.
- 3 H2O + Hydrogen sulfide + 3 Oxidizedferredoxin ⇌ 6 H+ + Sulfite + 3 Reducedferredoxin in the cytosol. MNXR135077_c, encoded by Soil782|Soil782.peg.176.
- 3 H2O + 3 NADP+ + Hydrogen sulfide ⇌ 3 H+ + Sulfite + 3 NADPH in the cytosol. MNXR104650_c, encoded by Soil782|Soil782.peg.2352.
- H+ + 3 Sulfite + ETR-Quinones + hydrogen sulfide ⇌ Thiosulfate + ETR-Quinols in the cytosol. MNXR121322_c, encoded by Soil782|Soil782.peg.3126.
- Thiosulfate + O Acetyl L homoserine C6H11NO4 + Reduced thioredoxin → H+ + Sulfite + Homocysteine + Oxidized thioredoxin + Acetate in the cytosol. MNXR95622_c, encoded by Soil782|Soil782.peg.8 or Soil782|Soil782.peg.1290 or Soil782|Soil782.peg.874.
- 3 Sulfite + H2O + O2 → sulfate + Hydrogen peroxide in the cytosol. MNXR104649_c, encoded by Soil782|Soil782.peg.46.
- Adenosine 5'-phosphosulfate + ATP ⇌ P1,P4-Bis(5'-adenosyl) tetraphosphate + sulfate in the cytosol. MNXR95863_c, encoded by Soil782|Soil782.peg.1655.
- P1,P4-Bis(5'-adenosyl) tetraphosphate + H2O → 2 H+ + 2 ADP in the cytosol. MNXR95856_c, no gene assigned.
- H+ + ATP + ADP ⇌ P1,P4-Bis(5'-adenosyl) tetraphosphate + Phosphate in the cytosol. MNXR95435_c, encoded by Soil782|Soil782.peg.1655.
- 8 H+ + 3 Sulfite + 12 Reducedferredoxin → 3 H2O + 12 Oxidizedferredoxin + hydrogen sulfide in the cytosol. MNXR104653_c, encoded by Soil782|Soil782.peg.176.
- O-Acetyl-L-serine + hydrogen sulfide ⇌ H+ + Acetate + L-Cysteine in the cytosol. MNXR97007_c, encoded by Soil782|Soil782.peg.783 or Soil782|Soil782.peg.3235.
- O-Acetyl-L-serine + Hydrogen sulfide ⇌ Acetate + L-Cysteine in the cytosol. MNXR97007_c, encoded by Soil782|Soil782.peg.3235 or Soil782|Soil782.peg.783.
- L-Cysteine + O Acetyl L homoserine C6H11NO4 ⇌ H+ + Acetate + Cystathionine in the cytosol. MNXR134353_c, encoded by Soil782|Soil782.peg.1453.
- CoA + Acetate + ATP ⇌ Acetyl-CoA + ADP + Phosphate in the cytosol. MNXR106436_c, encoded by Soil782|Soil782.peg.1586.
- H2O + Acetyl-CoA + 3-Methyl-2-oxobutanoate → H+ + CoA + 2 Isopropylmalate in the cytosol. MNXR132738_c, encoded by Soil782|Soil782.peg.2757.
- 2 Isopropylmalate ⇌ 2-Isopropylmaleate + H2O in the cytosol. MNXR132709_c, encoded by Soil782|Soil782.peg.2028 or Soil782|Soil782.peg.2027 or (Soil782|Soil782.peg.2027 and Soil782|Soil782.peg.2028).
- 3-Carboxy-2-hydroxy-4-methylpentanoate ⇌ 2-Isopropylmaleate + H2O in the cytosol. MNXR100827_c, encoded by Soil782|Soil782.peg.2027 and Soil782|Soil782.peg.2028.
- 3 Isopropylmalate ⇌ 2-Isopropylmaleate + H2O in the cytosol. MNXR141683_c, encoded by Soil782|Soil782.peg.2028 or Soil782|Soil782.peg.2027 or (Soil782|Soil782.peg.2027 and Soil782|Soil782.peg.2028).
- Acetyl-CoA + Carboxybiotin carboxyl carrier protein → Malonyl-CoA + Holo carboxylase in the cytosol. MNXR95220_c, encoded by Soil782|Soil782.peg.2303 and Soil782|Soil782.peg.2303.
- 4 H+ + Tetradecanoate (n-C14:0) + O2 + Malonyl-CoA + 3 NADPH → CoA + CO2 + 3 H2O + 3 NADP+ + Hexadecenoate (n-C16:1) in the cytosol. MNXR99400_c, encoded by Soil782|Soil782.peg.1779 and Soil782|Soil782.peg.3114.
- 3 H+ + Hexadecanoate (n-C16:0) + Malonyl-CoA + 2 NADPH → CoA + CO2 + H2O + Octadecanoate (n-C18:0) + 2 NADP+ in the cytosol. MNXR99402_c, encoded by Soil782|Soil782.peg.237 or (Soil782|Soil782.peg.1779 and Soil782|Soil782.peg.3114).
- H2O + 1-octadecanoyl-sn-glycerol 3-phosphate ⇌ H+ + Octadecanoate (n-C18:0) + Glycerol 3-phosphate in the cytosol. MNXR101146_c, encoded by Soil782|Soil782.peg.2760.
- CoA + Octadecanoate (n-C18:0) + ATP → H+ + Diphosphate + AMP + Stearoyl-CoA (n-C18:0CoA) in the cytosol. MNXR99164_c, encoded by Soil782|Soil782.peg.1520 or Soil782|Soil782.peg.1752 or Soil782|Soil782.peg.2415 or Soil782|Soil782.peg.234.
- H2O + Stearoyl-CoA (n-C18:0CoA) → H+ + CoA + Octadecanoate (n-C18:0) in the cytosol. MNXR99133_c, encoded by Soil782|Soil782.peg.3253.
- Glycerol 3-phosphate + Dodecanoyl-ACP (n-C12:0ACP) → 1-dodecanoyl-sn-glycerol 3-phosphate + Acyl carrier protein in the cytosol. MNXR99854_c, no gene assigned.
- 1-dodecanoyl-sn-glycerol 3-phosphate + Dodecanoyl-ACP (n-C12:0ACP) → 1,2-didodecanoyl-sn-glycerol 3-phosphate + Acyl carrier protein in the cytosol. MNXR95558_c, encoded by Soil782|Soil782.peg.2030.
- H+ + CTP + 1,2-didodecanoyl-sn-glycerol 3-phosphate → Diphosphate + CDP-1,2-didodecanoylglycerol in the cytosol. MNXR97154_c, no gene assigned.
- CDP-1,2-didodecanoylglycerol + Glycerol 3-phosphate → H+ + CMP + Phosphatidylglycerophosphate (didodecanoyl, n-C12:0) in the cytosol. MNXR102589_c, no gene assigned.
- H+ + CoA + hexadecanoyl acp ⇌ Palmitoyl-CoA (n-C16:0CoA) + Acyl carrier protein in the cytosol. MNXR114020_c, encoded by Soil782|Soil782.peg.2107.
- H+ + O2 + NADPH + Palmitoyl-CoA (n-C16:0CoA) → 2 H2O + NADP+ + Hexadecenoyl-CoA (n-C16:1CoA) in the cytosol. MNXR97238_c, encoded by Soil782|Soil782.peg.1329.
- H2O + Palmitoyl-CoA (n-C16:0CoA) → H+ + Hexadecanoate (n-C16:0) + CoA in the cytosol. MNXR99131_c, encoded by Soil782|Soil782.peg.3253 or Soil782|Soil782.peg.832.
- 4 H+ + Hexadecanoate (n-C16:0) + O2 + Malonyl-CoA + 3 NADPH → CoA + CO2 + 3 H2O + Octadecenoate (n-C18:1) + 3 NADP+ in the cytosol. MNXR99406_c, encoded by Soil782|Soil782.peg.1779 and Soil782|Soil782.peg.3114.
- H2O + 1-hexadecanoyl-sn-glycerol 3-phosphate ⇌ 2 H+ + Hexadecanoate (n-C16:0) + Glycerol 3-phosphate in the cytosol. MNXR101144_c, encoded by Soil782|Soil782.peg.2760.
- Hexadecanoate (n-C16:0) + 3 Acetoacetyl-ACP + ATP → Diphosphate + AMP + 2 hexadecanoyl acp in the cytosol. MNXR117986_c, encoded by Soil782|Soil782.peg.1520.
- 2 Malonyl-[acyl-carrier protein] + 2 hexadecanoyl acp → a 3-oxooctadecanoyl-[acp] + CO2 + Acyl carrier protein in the cytosol. MNXR111351_c, encoded by Soil782|Soil782.peg.2104.
- H+ + a 3-oxooctadecanoyl-[acp] + NADPH ⇌ NADP+ + (R)-3-Hydroxyoctadecanoyl-[acyl-carrier protein] in the cytosol. MNXR111352_c, encoded by Soil782|Soil782.peg.1805 or Soil782|Soil782.peg.1761 or Soil782|Soil782.peg.1778.
- (R)-3-Hydroxyoctadecanoyl-[acyl-carrier protein] → H2O + Trans-octadec-2-enoyl-[acyl-carrier protein] in the cytosol. MNXR94883_c, no gene assigned.
- H+ + Trans-octadec-2-enoyl-[acyl-carrier protein] + NADPH → Octadecanoyl-ACP (n-C18:0ACP) + NADP+ in the cytosol. MNXR97860_c, no gene assigned.
- H+ + Octadecanoyl-ACP (n-C18:0ACP) + Phosphate → Octadecanoyl-phosphate (n-C18:0) + Acyl carrier protein in the cytosol. MNXR95400_c, no gene assigned.
- Octadecanoyl-phosphate (n-C18:0) + H2O → 2 H+ + Octadecanoate (n-C18:0) + Phosphate in the cytosol. MNXR95881_c, encoded by Soil782|Soil782.peg.504.
- Acetyl-CoA + 7 Malonyl-CoA + Acyl carrier protein ⇌ 7 CoA + 7 CO2 + 3,5,7,9,11,13,15-Heptaoxo-hexadecanoyl-[acp] in the cytosol. MNXR110413_c, encoded by Soil782|Soil782.peg.2104.
- 8 Malonyl-CoA + Acyl carrier protein ⇌ 8 CoA + 8 CO2 + 3,5,7,9,11,13,15-Heptaoxo-hexadecanoyl-[acp] in the cytosol. MNXR112693_c, encoded by Soil782|Soil782.peg.2104.
- Octadecanoyl-ACP (n-C18:0ACP) + Glycerol 3-phosphate → 1-octadecanoyl-sn-glycerol 3-phosphate + Acyl carrier protein in the cytosol. MNXR99860_c, no gene assigned.
- H+ + 3-Oxooctadecanoyl-[acyl-carrier protein] + NADPH ⇌ NADP+ + (R)-3-Hydroxyoctadecanoyl-[acyl-carrier protein] in the cytosol. MNXR94948_c, encoded by Soil782|Soil782.peg.1778 or Soil782|Soil782.peg.223 or Soil782|Soil782.peg.2601 or Soil782|Soil782.peg.3050 or Soil782|Soil782.peg.543 or Soil782|Soil782.peg.579.
- Glycerol 3-phosphate + Myristoyl-ACP (n-C14:0ACP) → 1-tetradecanoyl-sn-glycerol 3-phosphate + Acyl carrier protein in the cytosol. MNXR99855_c, no gene assigned.
- 1-tetradecanoyl-sn-glycerol 3-phosphate + Myristoyl-ACP (n-C14:0ACP) → 1,2-ditetradecanoyl-sn-glycerol 3-phosphate + Acyl carrier protein in the cytosol. MNXR95559_c, encoded by Soil782|Soil782.peg.2030.
- H+ + 1,2-ditetradecanoyl-sn-glycerol 3-phosphate + CTP → Diphosphate + CDP-1,2-ditetradecanoylglycerol in the cytosol. MNXR97155_c, no gene assigned.
- CDP-1,2-ditetradecanoylglycerol + Glycerol 3-phosphate → H+ + CMP + Phosphatidylglycerophosphate (ditetradecanoyl, n-C14:0) in the cytosol. MNXR102590_c, no gene assigned.
- H+ + 1-tetradecanoyl-sn-glycerol 3-phosphate + Myristoyl ACP → 1,2-ditetradecanoyl-sn-glycerol 3-phosphate + Acyl carrier protein in the cytosol. MNXR120588_c, encoded by Soil782|Soil782.peg.2030 or Soil782|Soil782.peg.1524 or Soil782|Soil782.peg.2245 or Soil782|Soil782.peg.1723.
- H+ + Tetradecanoyl-CoA (n-C14:0CoA) + 1-tetradecanoyl-sn-glycerol 3-phosphate → CoA + 1,2-ditetradecanoyl-sn-glycerol 3-phosphate in the cytosol. MNXR120587_c, encoded by Soil782|Soil782.peg.2245 or Soil782|Soil782.peg.1723 or Soil782|Soil782.peg.2030 or Soil782|Soil782.peg.1524.
- H2O + 1-tetradecanoyl-sn-glycerol 3-phosphate ⇌ H+ + Myristic acid + Glycerol 3-phosphate in the cytosol. MNXR135843_c, encoded by Soil782|Soil782.peg.2760.
- CoA + ATP + Myristic acid → H+ + Diphosphate + AMP + Tetradecanoyl-CoA (n-C14:0CoA) in the cytosol. MNXR126663_c, encoded by Soil782|Soil782.peg.2415 or Soil782|Soil782.peg.234 or Soil782|Soil782.peg.1752 or Soil782|Soil782.peg.1520.
- 3 Acetoacetyl-ACP + ATP + Myristic acid → Diphosphate + AMP + 2 Myristoyl ACP in the cytosol. MNXR117985_c, encoded by Soil782|Soil782.peg.1520.
- Malonyl-[acyl-carrier protein] + Myristoyl ACP → CO2 + 3-Oxohexadecanoyl-[acyl-carrier protein] + Acyl carrier protein in the cytosol. MNXR109257_c, encoded by Soil782|Soil782.peg.2104 and Soil782|Soil782.peg.2106.
- H+ + 3-Oxohexadecanoyl-[acyl-carrier protein] + NADPH ⇌ R-3-hydroxypalmitoyl-[acyl-carrier protein] + NADP+ in the cytosol. MNXR94946_c, encoded by Soil782|Soil782.peg.1778 or Soil782|Soil782.peg.223 or Soil782|Soil782.peg.2601 or Soil782|Soil782.peg.3050 or Soil782|Soil782.peg.543 or Soil782|Soil782.peg.579.
- R-3-hydroxypalmitoyl-[acyl-carrier protein] → H2O + Trans-Hexadec-2-enoyl-[acyl-carrier protein] in the cytosol. MNXR94881_c, no gene assigned.
- H+ + NADH + Trans-Hexadec-2-enoyl-[acyl-carrier protein] → Palmitoyl-ACP (n-C16:0ACP) + NAD+ in the cytosol. MNXR97855_c, no gene assigned.
- H+ + Malonyl-[acyl-carrier protein] + Palmitoyl-ACP (n-C16:0ACP) → CO2 + 3-Oxooctadecanoyl-[acyl-carrier protein] + Acyl carrier protein in the cytosol. MNXR94961_c, encoded by Soil782|Soil782.peg.2079 or Soil782|Soil782.peg.2104.
- H+ + Palmitoyl-ACP (n-C16:0ACP) + Phosphate → Hexadecanoyl-phosphate (n-C16:0) + Acyl carrier protein in the cytosol. MNXR95398_c, no gene assigned.
- Hexadecanoyl-phosphate (n-C16:0) + H2O → 2 H+ + Hexadecanoate (n-C16:0) + Phosphate in the cytosol. MNXR95879_c, encoded by Soil782|Soil782.peg.504.
- H2O + Palmitoyl-ACP (n-C16:0ACP) → H+ + Hexadecanoate (n-C16:0) + Acyl carrier protein in the cytosol. MNXR99097_c, encoded by Soil782|Soil782.peg.237.
- 3 H+ + Malonyl-[acyl-carrier protein] + Palmitoyl-ACP (n-C16:0ACP) + 2 NADPH → CO2 + H2O + Octadecanoyl-ACP (n-C18:0ACP) + 2 NADP+ + Acyl carrier protein in the cytosol. MNXR99404_c, encoded by (Soil782|Soil782.peg.1805 and Soil782|Soil782.peg.3074) or (Soil782|Soil782.peg.3074 and Soil782|Soil782.peg.551).
- 2 H+ + Malonyl-[acyl-carrier protein] + Palmitoyl-ACP (n-C16:0ACP) + NADPH → CO2 + H2O + NADP+ + Cis-octadec-11-enoyl-[acyl-carrier protein] (n-C18:1) + Acyl carrier protein in the cytosol. MNXR99419_c, encoded by (Soil782|Soil782.peg.1805 and Soil782|Soil782.peg.3074) or (Soil782|Soil782.peg.3074 and Soil782|Soil782.peg.551).
- Cis-octadec-11-enoyl-[acyl-carrier protein] (n-C18:1) + 1-octadec-11-enoyl-sn-glycerol 3-phosphate → 1,2-dioctadec-11-enoyl-sn-glycerol 3-phosphate + Acyl carrier protein in the cytosol. MNXR95567_c, encoded by Soil782|Soil782.peg.2030.
- H+ + CTP + 1,2-dioctadec-11-enoyl-sn-glycerol 3-phosphate → Diphosphate + CDP-1,2-dioctadec-11-enoylglycerol in the cytosol. MNXR97161_c, no gene assigned.
- CDP-1,2-dioctadec-11-enoylglycerol + Glycerol 3-phosphate → H+ + CMP + Phosphatidylglycerophosphate (dioctadec-11-enoyl, n-C18:1) in the cytosol. MNXR102596_c, no gene assigned.
- Glycerol 3-phosphate + Cis-octadec-11-enoyl-[acyl-carrier protein] (n-C18:1) → 1-octadec-11-enoyl-sn-glycerol 3-phosphate + Acyl carrier protein in the cytosol. MNXR99862_c, no gene assigned.
- H2O + 1-octadec-11-enoyl-sn-glycerol 3-phosphate ⇌ 2 H+ + octadecenoate + Glycerol 3-phosphate in the cytosol. MNXR135846_c, encoded by Soil782|Soil782.peg.2760.
- H2O + L 2 Lysophosphatidylethanolamine ⇌ H+ + octadecenoate + Glycerophosphoethanolamine in the cytosol. MNXR142316_c, encoded by Soil782|Soil782.peg.2760.
- Cis-tetradec-7-enoyl-[acyl-carrier protein] (n-C14:1) + Glycerol 3-phosphate → 1-tetradec-7-enoyl-sn-glycerol 3-phosphate + Acyl carrier protein in the cytosol. MNXR99856_c, no gene assigned.
- Cis-tetradec-7-enoyl-[acyl-carrier protein] (n-C14:1) + 1-tetradec-7-enoyl-sn-glycerol 3-phosphate → 1,2-ditetradec-7-enoyl-sn-glycerol 3-phosphate + Acyl carrier protein in the cytosol. MNXR95560_c, encoded by Soil782|Soil782.peg.2030.
- H+ + CTP + 1,2-ditetradec-7-enoyl-sn-glycerol 3-phosphate → Diphosphate + CDP-1,2-ditetradec-7-enoylglycerol in the cytosol. MNXR97156_c, no gene assigned.
- CDP-1,2-ditetradec-7-enoylglycerol + Glycerol 3-phosphate → H+ + CMP + Phosphatidylglycerophosphate (ditetradec-7-enoyl, n-C14:1) in the cytosol. MNXR102591_c, no gene assigned.
- Palmitoyl-ACP (n-C16:0ACP) + Glycerol 3-phosphate → 1-hexadecanoyl-sn-glycerol 3-phosphate + Acyl carrier protein in the cytosol. MNXR99857_c, no gene assigned.
- Glycerol 3-phosphate + Cis-hexadec-9-enoyl-[acyl-carrier protein] (n-C16:1) → 1-hexadec-9-enoyl-sn-glycerol 3-phosphate + Acyl carrier protein in the cytosol. MNXR99859_c, no gene assigned.
- Cis-hexadec-9-enoyl-[acyl-carrier protein] (n-C16:1) + 1-hexadec-9-enoyl-sn-glycerol 3-phosphate → 1,2-dihexadec-9-enoyl-sn-glycerol 3-phosphate + Acyl carrier protein in the cytosol. MNXR95564_c, encoded by Soil782|Soil782.peg.2030.
- H+ + CTP + 1,2-dihexadec-9-enoyl-sn-glycerol 3-phosphate → Diphosphate + CDP-1,2-dihexadec-9-enoylglycerol in the cytosol. MNXR97159_c, no gene assigned.
- CDP-1,2-dihexadec-9-enoylglycerol + Glycerol 3-phosphate → H+ + CMP + Phosphatidylglycerophosphate (dihexadec-9-enoyl, n-C16:1) in the cytosol. MNXR102594_c, no gene assigned.
- H2O + 1-hexadec-9-enoyl-sn-glycerol 3-phosphate ⇌ 2 H+ + Glycerol 3-phosphate + hexadecenoate in the cytosol. MNXR135845_c, encoded by Soil782|Soil782.peg.2760.
- FAD + Glycerol 3-phosphate → FADH2 + Dihydroxyacetone phosphate in the cytosol. MNXR99875_c, encoded by Soil782|Soil782.peg.2732.
- D-Fructose 1,6-bisphosphate ⇌ Glyceraldehyde 3-phosphate + Dihydroxyacetone phosphate in the cytosol. MNXR99459_c, encoded by Soil782|Soil782.peg.1228 or Soil782|Soil782.peg.2621.
- Glyceraldehyde 3-phosphate + NAD+ + Phosphate ⇌ H+ + NADH + 3-Phospho-D-glyceroyl phosphate in the cytosol. MNXR100040_c, encoded by Soil782|Soil782.peg.1729 or Soil782|Soil782.peg.664.
- 3-Phospho-D-glycerate + ATP ⇌ 3-Phospho-D-glyceroyl phosphate + ADP in the cytosol. MNXR102538_c, encoded by Soil782|Soil782.peg.1730.
- 3 Phosphoglycerate + ATP ⇌ 3-Phospho-D-glyceroyl phosphate + ADP in the cytosol. MNXR141087_c, encoded by Soil782|Soil782.peg.1730.
- H2O + 3-Phospho-D-glyceroyl phosphate → H+ + 3 Phosphoglycerate + Phosphate in the cytosol. MNXR141892_c, encoded by Soil782|Soil782.peg.504.
- ATP + Glycerate ⇌ H+ + 3 Phosphoglycerate + ADP in the cytosol. MNXR141891_c, encoded by Soil782|Soil782.peg.687 or Soil782|Soil782.peg.741.
- D-Glycerate 2-phosphate ⇌ 3 Phosphoglycerate in the cytosol. MNXR133115_c, encoded by Soil782|Soil782.peg.1456 or Soil782|Soil782.peg.1636.
- 3 Phosphoglycerate + NAD+ ⇌ H+ + NADH + 3-Phosphohydroxypyruvate in the cytosol. MNXR132639_c, encoded by Soil782|Soil782.peg.1303 or Soil782|Soil782.peg.1799 or Soil782|Soil782.peg.1990 or Soil782|Soil782.peg.1996.
- H+ + 3-Phospho-D-glyceroyl phosphate + NADPH → NADP+ + Glyceraldehyde 3-phosphate + Phosphate in the cytosol. MNXR100041_c, encoded by Soil782|Soil782.peg.664.
- Alpha-D-Ribose 5-phosphate + L-Glutamine + Glyceraldehyde 3-phosphate → H+ + Pyridoxal 5'-phosphate + 3 H2O + L-Glutamate + Phosphate in the cytosol. MNXR103011_c, encoded by Soil782|Soil782.peg.1658 or (Soil782|Soil782.peg.1658 and Soil782|Soil782.peg.1666).
- Pyridoxal 5'-phosphate + L-Alanine → Pyruvate + Pyridoxamine 5'-phosphate in the cytosol. MNXR95699_c, no gene assigned.
- Dihydrolipoyl carrier protein LarG + Menaquinol 8 + 2 Pyruvate ⇌ Lipoyl carrier protein LarG + 2 D-Lactate + Menaquinone 8 in the cytosol. MNXR100998_c, encoded by Soil782|Soil782.peg.3262.
- L-Lactate ⇌ D-Lactate in the cytosol. MNXR101281_c, no gene assigned.
- Menaquinone 6 + D-Lactate → Pyruvate + Menaquinol 6 in the cytosol. MNXR101038_c, encoded by Soil782|Soil782.peg.3119.
- Pyruvate + ATP + Bicarbonate → H+ + Oxaloacetate + ADP + Phosphate in the cytosol. MNXR102391_c, encoded by Soil782|Soil782.peg.1517 or Soil782|Soil782.peg.1593.
- ATP + Oxaloacetate → CO2 + ADP + Phosphoenolpyruvate in the cytosol. MNXR103099_c, encoded by Soil782|Soil782.peg.1427.
- Dihydroxyacetone + Phosphoenolpyruvate → Pyruvate + Dihydroxyacetone phosphate in the cytosol. MNXR97364_c, encoded by (Soil782|Soil782.peg.1129 and Soil782|Soil782.peg.1130) or (Soil782|Soil782.peg.1129 and Soil782|Soil782.peg.1130 and Soil782|Soil782.peg.1131).
- CoA + Pyruvate + NAD+ → NADH + CO2 + Acetyl-CoA in the cytosol. MNXR102425_c, encoded by Soil782|Soil782.peg.2211 or Soil782|Soil782.peg.491 or (Soil782|Soil782.peg.1570 and Soil782|Soil782.peg.2109) or (Soil782|Soil782.peg.2211 and Soil782|Soil782.peg.491) or (Soil782|Soil782.peg.1570 and Soil782|Soil782.peg.2109 and Soil782|Soil782.peg.491).
- Acetyl-CoA + L-Homoserine → CoA + O Acetyl L homoserine C6H11NO4 in the cytosol. MNXR100736_c, encoded by Soil782|Soil782.peg.2255.
- O Acetyl L homoserine C6H11NO4 + Hydrogen sulfide → Homocysteine + Acetate in the cytosol. MNXR95631_c, encoded by Soil782|Soil782.peg.1290 or Soil782|Soil782.peg.874 or Soil782|Soil782.peg.8.
- Acetoacetate + Acetyl-CoA ⇌ Acetoacetyl-CoA + Acetate in the cytosol. MNXR95193_c, encoded by Soil782|Soil782.peg.2204.
- CoA + Acetoacetyl-CoA → 2 Acetyl-CoA in the cytosol. MNXR95194_c_2, encoded by Soil782|Soil782.peg.1777 or Soil782|Soil782.peg.2677.
- Acetyl-CoA + Phosphate → CoA + Acetyl phosphate in the cytosol. MNXR103319_c, encoded by Soil782|Soil782.peg.1168.
- H2O + Acetyl phosphate → H+ + Acetate + Phosphate in the cytosol. MNXR95427_c, encoded by Soil782|Soil782.peg.504.
- Thiosulfate + O-Acetyl-L-serine ⇌ H+ + S-Sulfo-L-cysteine + Acetate in the cytosol. MNXR95415_c, encoded by Soil782|Soil782.peg.219 or Soil782|Soil782.peg.3235.
- S-Sulfo-L-cysteine + 2 Reduced glutathione → H+ + Sulfite + Oxidized glutathione + L-Cysteine in the cytosol. MNXR104299_c, no gene assigned.
- Thiosulfate + 2 a menaquinol ⇌ 3 Sulfite + Menaquinone + hydrogen sulfide in the cytosol. MNXR113515_c, encoded by Soil782|Soil782.peg.2316.
- O-Phospho-L-serine + hydrogen sulfide → L-Cysteine + Phosphate in the cytosol. MNXR110957_c, encoded by Soil782|Soil782.peg.3235 or Soil782|Soil782.peg.783.
- D-4'-Phosphopantothenate + L-Cysteine + CTP → H+ + Diphosphate + CMP + N-((R)-4-Phosphopantothenoyl)-L-cysteine in the cytosol. MNXR103119_c, encoded by Soil782|Soil782.peg.2725.
- H+ + N-((R)-4-Phosphopantothenoyl)-L-cysteine → CO2 + Pantetheine 4'-phosphate in the cytosol. MNXR138714_c, encoded by Soil782|Soil782.peg.2725.
- H+ + ATP + Pantetheine 4'-phosphate → Diphosphate + Dephospho-CoA in the cytosol. MNXR138056_c, encoded by Soil782|Soil782.peg.2065.